Biosynthesis of amino acids - Vibrio mimicus
KEGG pathway vmi01230
Organism: Vibrio mimicus (Prokaryotes > Bacteria > other Gammaproteobacteria > Vibrio)
Derived from the reference map by orthology, which does not show that the pathway is active here.
Class: Pathway map

[Valine/isoleucine biosynthesis, pyruvate => valine / 2-oxobutanoate => isoleucine (module M00019, complete in this genome)]
Step 1: Pyruvate => (S)-2-Acetolactate. (S)-2-Acetolactate + CO2 <=> 2 Pyruvate (R00226, EC 2.2.1.6). Catalysed by acetolactate synthase I/II/III large subunit: AL543_07230, AL543_09675; acetolactate synthase I/III small subunit: AL543_07225; acetolactate synthase II small subunit: AL543_09670.
Step 2: (S)-2-Acetolactate <=> 3-Hydroxy-3-methyl-2-oxobutanoic acid (R05071, EC 1.1.1.86). Catalysed by ketol-acid reductoisomerase: AL543_09855.
Step 3: 3-Hydroxy-3-methyl-2-oxobutanoic acid => (R)-2,3-Dihydroxy-3-methylbutanoate. (R)-2,3-Dihydroxy-3-methylbutanoate + NADP+ <=> 3-Hydroxy-3-methyl-2-oxobutanoic acid + NADPH + H+ (R04440, EC 1.1.1.86). Catalysed by ketol-acid reductoisomerase: AL543_09855.
- Alternative to steps 2-3: (S)-2-Acetolactate => (R)-2,3-Dihydroxy-3-methylbutanoate. (R)-2,3-Dihydroxy-3-methylbutanoate + NADP+ <=> (S)-2-Acetolactate + NADPH + H+ (R04439, EC 1.1.1.86). Catalysed by ketol-acid reductoisomerase: AL543_09855.
Step 4: (R)-2,3-Dihydroxy-3-methylbutanoate => 3-Methyl-2-oxobutanoic acid. (R)-2,3-Dihydroxy-3-methylbutanoate <=> 3-Methyl-2-oxobutanoic acid + H2O (R04441, EC 4.2.1.9). Catalysed by dihydroxy-acid dehydratase: AL543_09660.
Step 5: 3-Methyl-2-oxobutanoic acid <=> L-Valine. L-Valine + 2-Oxoglutarate <=> 3-Methyl-2-oxobutanoic acid + L-Glutamate (R01214, EC 2.6.1.42). Catalysed by branched-chain amino acid aminotransferase: AL543_09665.
Step 6: New starting compound: 2-Oxobutanoate => (S)-2-Aceto-2-hydroxybutanoate. Pyruvate + 2-Oxobutanoate <=> (S)-2-Aceto-2-hydroxybutanoate + CO2 (R08648, EC 2.2.1.6). Catalysed by acetolactate synthase I/II/III large subunit: AL543_07230, AL543_09675; acetolactate synthase I/III small subunit: AL543_07225; acetolactate synthase II small subunit: AL543_09670.
Step 7: (S)-2-Aceto-2-hydroxybutanoate <=> (R)-3-Hydroxy-3-methyl-2-oxopentanoate (R05069, EC 1.1.1.86). Catalysed by ketol-acid reductoisomerase: AL543_09855.
Step 8: (R)-3-Hydroxy-3-methyl-2-oxopentanoate => (R)-2,3-Dihydroxy-3-methylpentanoate. (R)-2,3-Dihydroxy-3-methylpentanoate + NADP+ <=> (R)-3-Hydroxy-3-methyl-2-oxopentanoate + NADPH + H+ (R05068, EC 1.1.1.86). Catalysed by ketol-acid reductoisomerase: AL543_09855.
Step 9: (R)-2,3-Dihydroxy-3-methylpentanoate => (S)-3-Methyl-2-oxopentanoic acid. (R)-2,3-Dihydroxy-3-methylpentanoate <=> (S)-3-Methyl-2-oxopentanoic acid + H2O (R05070, EC 4.2.1.9). Catalysed by dihydroxy-acid dehydratase: AL543_09660.
Step 10: (S)-3-Methyl-2-oxopentanoic acid <=> L-Isoleucine. L-Isoleucine + 2-Oxoglutarate <=> (S)-3-Methyl-2-oxopentanoic acid + L-Glutamate (R02199, EC 2.6.1.42). Catalysed by branched-chain amino acid aminotransferase: AL543_09665.

[Lysine biosynthesis, succinyl-DAP pathway, aspartate => lysine (module M00016, complete in this genome)]
Step 1: L-Aspartate => 4-Phospho-L-aspartate. ATP + L-Aspartate <=> ADP + 4-Phospho-L-aspartate (R00480, EC 2.7.2.4). Catalysed by aspartate kinase: AL543_05840, AL543_11100, AL543_11840; bifunctional aspartokinase / homoserine dehydrogenase 1: AL543_06635; bifunctional aspartokinase / homoserine dehydrogenase 2: metL (AL543_08260).
Step 2: 4-Phospho-L-aspartate => L-Aspartate 4-semialdehyde. L-Aspartate 4-semialdehyde + Orthophosphate + NADP+ <=> 4-Phospho-L-aspartate + NADPH + H+ (R02291, EC 1.2.1.11). Catalysed by aspartate-semialdehyde dehydrogenase: asd (AL543_19460), AL543_19835.
Step 3: L-Aspartate 4-semialdehyde => (2S,4S)-4-Hydroxy-2,3,4,5-tetrahydrodipicolinate. L-Aspartate 4-semialdehyde + Pyruvate <=> (2S,4S)-4-Hydroxy-2,3,4,5-tetrahydrodipicolinate + H2O (R10147, EC 4.3.3.7). Catalysed by 4-hydroxy-tetrahydrodipicolinate synthase: AL543_20065.
Step 4: (2S,4S)-4-Hydroxy-2,3,4,5-tetrahydrodipicolinate => 2,3,4,5-Tetrahydrodipicolinate. 2,3,4,5-Tetrahydrodipicolinate + NAD+ + H2O <=> (2S,4S)-4-Hydroxy-2,3,4,5-tetrahydrodipicolinate + NADH + H+ (R04198, EC 1.17.1.8). Catalysed by 4-hydroxy-tetrahydrodipicolinate reductase: AL543_06740. Alternatively: 2,3,4,5-Tetrahydrodipicolinate + NADP+ + H2O <=> (2S,4S)-4-Hydroxy-2,3,4,5-tetrahydrodipicolinate + NADPH + H+ (R04199, EC 1.17.1.8). Catalysed by 4-hydroxy-tetrahydrodipicolinate reductase: AL543_06740.
Step 5: 2,3,4,5-Tetrahydrodipicolinate => N-Succinyl-2-L-amino-6-oxoheptanedioate. Succinyl-CoA + 2,3,4,5-Tetrahydrodipicolinate + H2O <=> CoA + N-Succinyl-2-L-amino-6-oxoheptanedioate (R04365, EC 2.3.1.117). Catalysed by 2,3,4,5-tetrahydropyridine-2,6-dicarboxylate N-succinyltransferase: dapD (AL543_06440).
Step 6: N-Succinyl-2-L-amino-6-oxoheptanedioate => N-Succinyl-LL-2,6-diaminoheptanedioate. N-Succinyl-LL-2,6-diaminoheptanedioate + 2-Oxoglutarate <=> N-Succinyl-2-L-amino-6-oxoheptanedioate + L-Glutamate (R04475, EC 2.6.1.17). Catalysed by acetylornithine/N-succinyldiaminopimelate aminotransferase: AL543_07950.
Step 7: N-Succinyl-LL-2,6-diaminoheptanedioate => LL-2,6-Diaminoheptanedioate. N-Succinyl-LL-2,6-diaminoheptanedioate + H2O <=> Succinate + LL-2,6-Diaminoheptanedioate (R02734, EC 3.5.1.18). Catalysed by succinyl-diaminopimelate desuccinylase: dapE (AL543_20045).
Step 8: LL-2,6-Diaminoheptanedioate <=> meso-2,6-Diaminoheptanedioate (R02735, EC 5.1.1.7). Catalysed by diaminopimelate epimerase: AL543_08900.
Step 9: meso-2,6-Diaminoheptanedioate => L-Lysine. meso-2,6-Diaminoheptanedioate <=> L-Lysine + CO2 (R00451, EC 4.1.1.20). Catalysed by diaminopimelate decarboxylase: lysA (AL543_08905).

[Methionine biosynthesis, aspartate => homoserine => methionine (module M00017, complete in this genome)]
Step 1: L-Aspartate => 4-Phospho-L-aspartate. Reaction R00480 (AL543_05840, AL543_11100, AL543_11840, AL543_06635, metL), as in step 1 of module M00016.
Step 2: 4-Phospho-L-aspartate => L-Aspartate 4-semialdehyde. Reaction R02291 (asd, AL543_19835), as in step 2 of module M00016.
Step 3: L-Aspartate 4-semialdehyde => L-Homoserine. L-Homoserine + NAD+ <=> L-Aspartate 4-semialdehyde + NADH + H+ (R01773, EC 1.1.1.3). Catalysed by bifunctional aspartokinase / homoserine dehydrogenase 1: AL543_06635; bifunctional aspartokinase / homoserine dehydrogenase 2: metL. Alternatively: L-Homoserine + NADP+ <=> L-Aspartate 4-semialdehyde + NADPH + H+ (R01775, EC 1.1.1.3). Catalysed by bifunctional aspartokinase / homoserine dehydrogenase 1: AL543_06635; bifunctional aspartokinase / homoserine dehydrogenase 2: metL.
Step 4: L-Homoserine => O-Succinyl-L-homoserine. Succinyl-CoA + L-Homoserine <=> CoA + O-Succinyl-L-homoserine (R01777, EC 2.3.1.46). Catalysed by homoserine O-succinyltransferase/O-acetyltransferase: AL543_17315.
Step 5: O-Succinyl-L-homoserine => L-Cystathionine. O-Succinyl-L-homoserine + L-Cysteine <=> L-Cystathionine + Succinate (R03260, EC 2.5.1.48). Catalysed by cystathionine gamma-synthase: metB (AL543_08255).
Step 6: From the product of step 3: L-Homoserine => O-Phospho-L-homoserine. ATP + L-Homoserine <=> ADP + O-Phospho-L-homoserine (R01771, EC 2.7.1.39). Catalysed by homoserine kinase: AL543_06630.
Step 7: O-Phospho-L-homoserine => L-Cystathionine. Reaction R13363. No gene is listed for this step.
Step 8: L-Cystathionine => L-Homocysteine. L-Cystathionine + H2O <=> L-Homocysteine + Ammonia + Pyruvate (R01286, EC 4.4.1.13). Catalysed by cysteine-S-conjugate beta-lyase: AL543_17655.
Step 9: L-Homocysteine => L-Methionine. 5-Methyltetrahydrofolate + L-Homocysteine <=> Tetrahydrofolate + L-Methionine (R00946, EC 2.1.1.13). Catalysed by 5-methyltetrahydrofolate--homocysteine methyltransferase: AL543_11095. Alternatively: 5-Methyltetrahydropteroyltri-L-glutamate + L-Homocysteine <=> Tetrahydropteroyltri-L-glutamate + L-Methionine (R04405, EC 2.1.1.14). Catalysed by 5-methyltetrahydropteroyltriglutamate--homocysteine methyltransferase: AL543_00025, metE (AL543_17825).

[Histidine biosynthesis, PRPP => histidine (module M00026, complete in this genome)]
Step 1: 5-Phospho-alpha-D-ribose 1-diphosphate => 1-(5-Phospho-D-ribosyl)-ATP. 1-(5-Phospho-D-ribosyl)-ATP + Diphosphate <=> ATP + 5-Phospho-alpha-D-ribose 1-diphosphate (R01071, EC 2.4.2.17). Catalysed by ATP phosphoribosyltransferase: AL543_14965.
Step 2: 1-(5-Phospho-D-ribosyl)-ATP => Phosphoribosyl-AMP. 1-(5-Phospho-D-ribosyl)-ATP + H2O <=> Phosphoribosyl-AMP + Diphosphate (R04035, EC 3.6.1.31). Catalysed by phosphoribosyl-AMP cyclohydrolase / phosphoribosyl-ATP pyrophosphohydrolase: AL543_15000.
Step 3: Phosphoribosyl-AMP => 5-(5-Phospho-D-ribosylaminoformimino)-1-(5-phosphoribosyl)-imidazole-4-carboxamide. Phosphoribosyl-AMP + H2O <=> 5-(5-Phospho-D-ribosylaminoformimino)-1-(5-phosphoribosyl)-imidazole-4-carboxamide (R04037, EC 3.5.4.19). Catalysed by phosphoribosyl-AMP cyclohydrolase / phosphoribosyl-ATP pyrophosphohydrolase: AL543_15000.
Step 4: 5-(5-Phospho-D-ribosylaminoformimino)-1-(5-phosphoribosyl)-imidazole-4-carboxamide <=> N-(5'-Phospho-D-1'-ribulosylformimino)-5-amino-1-(5''-phospho-D-ribosyl)-4-imidazolecarboxamide (R04640, EC 5.3.1.16). Catalysed by phosphoribosylformimino-5-aminoimidazole carboxamide ribotide isomerase: hisA (AL543_14990).
Step 5: N-(5'-Phospho-D-1'-ribulosylformimino)-5-amino-1-(5''-phospho-D-ribosyl)-4-imidazolecarboxamide => D-erythro-1-(Imidazol-4-yl)glycerol 3-phosphate. N-(5'-Phospho-D-1'-ribulosylformimino)-5-amino-1-(5''-phospho-D-ribosyl)-4-imidazolecarboxamide + L-Glutamine <=> D-erythro-1-(Imidazol-4-yl)glycerol 3-phosphate + 1-(5'-Phosphoribosyl)-5-amino-4-imidazolecarboxamide + L-Glutamate (R04558, EC 4.3.2.10). Catalysed by imidazole glycerol-phosphate synthase subunit HisF: hisF (AL543_14995); imidazole glycerol-phosphate synthase subunit HisH: hisH (AL543_14985).
Step 6: D-erythro-1-(Imidazol-4-yl)glycerol 3-phosphate => 3-(Imidazol-4-yl)-2-oxopropyl phosphate. D-erythro-1-(Imidazol-4-yl)glycerol 3-phosphate <=> 3-(Imidazol-4-yl)-2-oxopropyl phosphate + H2O (R03457, EC 4.2.1.19). Catalysed by imidazoleglycerol-phosphate dehydratase / histidinol-phosphatase: AL543_14980.
Step 7: 3-(Imidazol-4-yl)-2-oxopropyl phosphate => L-Histidinol phosphate. L-Histidinol phosphate + 2-Oxoglutarate <=> 3-(Imidazol-4-yl)-2-oxopropyl phosphate + L-Glutamate (R03243, EC 2.6.1.9). Catalysed by histidinol-phosphate aminotransferase: AL543_14975.
Step 8: L-Histidinol phosphate => L-Histidinol. L-Histidinol phosphate + H2O <=> L-Histidinol + Orthophosphate (R03013, EC 3.1.3.15). Catalysed by imidazoleglycerol-phosphate dehydratase / histidinol-phosphatase: AL543_14980.
Step 9: L-Histidinol => L-Histidinal. L-Histidinol + NAD+ <=> L-Histidinal + NADH + H+ (R03012, EC 1.1.1.23). Catalysed by histidinol dehydrogenase: hisD (AL543_14970).
Step 10: L-Histidinal => L-Histidine. L-Histidinal + H2O + NAD+ <=> L-Histidine + NADH + H+ (R01163, EC 1.1.1.23). Catalysed by histidinol dehydrogenase: hisD.

[Shikimate pathway, phosphoenolpyruvate + erythrose-4P => chorismate (module M00022, complete in this genome)]
Step 1: Phosphoenolpyruvate + D-Erythrose 4-phosphate => 2-Dehydro-3-deoxy-D-arabino-heptonate 7-phosphate. Phosphoenolpyruvate + D-Erythrose 4-phosphate + H2O <=> 2-Dehydro-3-deoxy-D-arabino-heptonate 7-phosphate + Orthophosphate (R01826, EC 2.5.1.54). Catalysed by 3-deoxy-7-phosphoheptulonate synthase: AL543_00865, AL543_12600, AL543_16805.
Step 2: 2-Dehydro-3-deoxy-D-arabino-heptonate 7-phosphate => 3-Dehydroquinate. 2-Dehydro-3-deoxy-D-arabino-heptonate 7-phosphate <=> 3-Dehydroquinate + Orthophosphate (R03083, EC 4.2.3.4). Catalysed by 3-dehydroquinate synthase: AL543_08000.
Step 3: 3-Dehydroquinate => 3-Dehydroshikimate. 3-Dehydroquinate <=> 3-Dehydroshikimate + H2O (R03084, EC 4.2.1.10). Catalysed by 3-dehydroquinate dehydratase II: aroQ (AL543_10495).
Step 4: 3-Dehydroshikimate => Shikimate. Shikimate + NADP+ <=> 3-Dehydroshikimate + NADPH + H+ (R02413, EC 1.1.1.25). Catalysed by shikimate dehydrogenase: AL543_09795.
Step 5: Shikimate => Shikimate 3-phosphate. ATP + Shikimate <=> ADP + Shikimate 3-phosphate (R02412, EC 2.7.1.71). Catalysed by shikimate kinase: AL543_08005.
Step 6: Shikimate 3-phosphate => 5-O-(1-Carboxyvinyl)-3-phosphoshikimate. Phosphoenolpyruvate + Shikimate 3-phosphate <=> Orthophosphate + 5-O-(1-Carboxyvinyl)-3-phosphoshikimate (R03460, EC 2.5.1.19). Catalysed by 3-phosphoshikimate 1-carboxyvinyltransferase: aroA (AL543_17955).
Step 7: 5-O-(1-Carboxyvinyl)-3-phosphoshikimate => Chorismate. 5-O-(1-Carboxyvinyl)-3-phosphoshikimate <=> Chorismate + Orthophosphate (R01714, EC 4.2.3.5). Catalysed by chorismate synthase: AL543_19875.

[Tryptophan biosynthesis, chorismate => tryptophan (module M00023, complete in this genome)]
Step 1: Chorismate => Anthranilate. Chorismate + Ammonia <=> Anthranilate + Pyruvate + H2O (R00985, EC 4.1.3.27). Catalysed by anthranilate synthase component I: AL543_15185; anthranilate synthase component II: AL543_15180. Alternatively: Chorismate + L-Glutamine <=> Anthranilate + Pyruvate + L-Glutamate (R00986, EC 4.1.3.27). Catalysed by anthranilate synthase component I: AL543_15185; anthranilate synthase component II: AL543_15180.
Step 2: Anthranilate => N-(5-Phospho-D-ribosyl)anthranilate. N-(5-Phospho-D-ribosyl)anthranilate + Diphosphate <=> Anthranilate + 5-Phospho-alpha-D-ribose 1-diphosphate (R01073, EC 2.4.2.18). Catalysed by anthranilate phosphoribosyltransferase: trpD (AL543_15175).
Step 3: N-(5-Phospho-D-ribosyl)anthranilate <=> 1-(2-Carboxyphenylamino)-1-deoxy-D-ribulose 5-phosphate (R03509, EC 5.3.1.24). Catalysed by indole-3-glycerol phosphate synthase / phosphoribosylanthranilate isomerase: AL543_15170.
Step 4: 1-(2-Carboxyphenylamino)-1-deoxy-D-ribulose 5-phosphate => Indoleglycerol phosphate. 1-(2-Carboxyphenylamino)-1-deoxy-D-ribulose 5-phosphate <=> Indoleglycerol phosphate + CO2 + H2O (R03508, EC 4.1.1.48). Catalysed by indole-3-glycerol phosphate synthase / phosphoribosylanthranilate isomerase: AL543_15170.
Step 5: Indoleglycerol phosphate => L-Tryptophan. L-Serine + Indoleglycerol phosphate <=> L-Tryptophan + D-Glyceraldehyde 3-phosphate + H2O (R02722, EC 4.2.1.20). Catalysed by tryptophan synthase alpha chain: AL543_15160; tryptophan synthase beta chain: trpB (AL543_15165).

[Glycolysis, core module involving three-carbon compounds (module M00002, complete in this genome)]
Step 1: Glycerone phosphate <=> D-Glyceraldehyde 3-phosphate. D-Glyceraldehyde 3-phosphate <=> Glycerone phosphate (R01015, EC 5.3.1.1). Catalysed by triosephosphate isomerase (TIM): AL543_08195.
Step 2: D-Glyceraldehyde 3-phosphate <=> 3-Phospho-D-glyceroyl phosphate. D-Glyceraldehyde 3-phosphate + Orthophosphate + NAD+ <=> 3-Phospho-D-glyceroyl phosphate + NADH + H+ (R01061, EC 1.2.1.12). Catalysed by glyceraldehyde 3-phosphate dehydrogenase (phosphorylating): AL543_05940, gap (AL543_19260).
Step 3: 3-Phospho-D-glyceroyl phosphate <=> 3-Phospho-D-glycerate. ATP + 3-Phospho-D-glycerate <=> ADP + 3-Phospho-D-glyceroyl phosphate (R01512, EC 2.7.2.3). Catalysed by phosphoglycerate kinase: pgk (AL543_11630).
Step 4: 3-Phospho-D-glycerate <=> 2-Phospho-D-glycerate. 2-Phospho-D-glycerate <=> 3-Phospho-D-glycerate (R01518, EC 5.4.2.12). Catalysed by 2,3-bisphosphoglycerate-independent phosphoglycerate mutase: AL543_10745.
Step 5: 2-Phospho-D-glycerate <=> Phosphoenolpyruvate. 2-Phospho-D-glycerate <=> Phosphoenolpyruvate + H2O (R00658, EC 4.2.1.11). Catalysed by enolase 1/2/3: AL543_07050.
Step 6: Phosphoenolpyruvate => Pyruvate. ATP + Pyruvate <=> ADP + Phosphoenolpyruvate (R00200, EC 2.7.1.40). Catalysed by pyruvate kinase: pyk (AL543_03520), AL543_11665, pyk (AL543_19315).

[Ornithine biosynthesis, glutamate => ornithine (module M00028, complete in this genome)]
Step 1: L-Glutamate => N-Acetyl-L-glutamate. Acetyl-CoA + L-Glutamate <=> CoA + N-Acetyl-L-glutamate (R00259, EC 2.3.1.1). Catalysed by amino-acid N-acetyltransferase: argA (AL543_06395).
Step 2: N-Acetyl-L-glutamate => N-Acetyl-L-glutamate 5-phosphate. ATP + N-Acetyl-L-glutamate <=> ADP + N-Acetyl-L-glutamate 5-phosphate (R02649, EC 2.7.2.8). Catalysed by acetylglutamate kinase: argB (AL543_08070).
Step 3: N-Acetyl-L-glutamate 5-phosphate => N-Acetyl-L-glutamate 5-semialdehyde. N-Acetyl-L-glutamate 5-semialdehyde + Orthophosphate + NADP+ <=> N-Acetyl-L-glutamate 5-phosphate + NADPH + H+ (R03443, EC 1.2.1.38). Catalysed by N-acetyl-gamma-glutamyl-phosphate reductase: AL543_08075.
Step 4: N-Acetyl-L-glutamate 5-semialdehyde => N-Acetylornithine. N-Acetylornithine + 2-Oxoglutarate <=> N-Acetyl-L-glutamate 5-semialdehyde + L-Glutamate (R02283, EC 2.6.1.11). Catalysed by acetylornithine/N-succinyldiaminopimelate aminotransferase: AL543_07950.
Step 5: N-Acetylornithine => L-Ornithine. N-Acetylornithine + H2O <=> Acetate + L-Ornithine (R00669, EC 3.5.1.16). Catalysed by acetylornithine deacetylase: AL543_08080.

[Pentose phosphate pathway, non-oxidative phase, fructose-6P => ribose-5P (module M00007, complete in this genome)]
Step 1: D-Fructose 6-phosphate + D-Glyceraldehyde 3-phosphate <=> D-Erythrose 4-phosphate + D-Xylulose 5-phosphate (R01067, EC 2.2.1.1). Catalysed by transketolase: tkt (AL543_04010), tkt (AL543_11610).
Step 2: D-Erythrose 4-phosphate + D-Fructose 6-phosphate <=> Sedoheptulose 7-phosphate + D-Glyceraldehyde 3-phosphate. Sedoheptulose 7-phosphate + D-Glyceraldehyde 3-phosphate <=> D-Erythrose 4-phosphate + D-Fructose 6-phosphate (R08575, EC 2.2.1.2). Catalysed by transaldolase: tal (AL543_04015).
Step 3: Sedoheptulose 7-phosphate + D-Glyceraldehyde 3-phosphate <=> D-Ribose 5-phosphate + D-Xylulose 5-phosphate (R01641, EC 2.2.1.1). Catalysed by transketolase: tkt.
Step 4: D-Xylulose 5-phosphate <=> D-Ribulose 5-phosphate. D-Ribulose 5-phosphate <=> D-Xylulose 5-phosphate (R01529, EC 5.1.3.1). Catalysed by ribulose-phosphate 3-epimerase: AL543_07985.
Step 5: D-Ribulose 5-phosphate <=> D-Ribose 5-phosphate. D-Ribose 5-phosphate <=> D-Ribulose 5-phosphate (R01056, EC 5.3.1.6). Catalysed by ribose 5-phosphate isomerase A: AL543_07215.

[Serine biosynthesis, glycerate-3P => serine (module M00020, complete in this genome)]
Step 1: 3-Phospho-D-glycerate <=> 3-Phosphonooxypyruvate. 3-Phospho-D-glycerate + NAD+ <=> 3-Phosphonooxypyruvate + NADH + H+ (R01513, EC 1.1.1.95). Catalysed by D-3-phosphoglycerate dehydrogenase / 2-oxoglutarate reductase: AL543_03980, AL543_07220.
Step 2: 3-Phosphonooxypyruvate <=> O-Phospho-L-serine. O-Phospho-L-serine + 2-Oxoglutarate <=> 3-Phosphonooxypyruvate + L-Glutamate (R04173, EC 2.6.1.52). Catalysed by phosphoserine aminotransferase: AL543_15110.
Step 3: O-Phospho-L-serine => L-Serine. O-Phospho-L-serine + H2O <=> L-Serine + Orthophosphate (R00582, EC 3.1.3.3). Catalysed by phosphoserine phosphatase: serB (AL543_06545).

[Phenylalanine biosynthesis, chorismate => phenylpyruvate => phenylalanine (module M00024, complete in this genome)]
Step 1: Chorismate <=> Prephenate (R01715, EC 5.4.99.5). Catalysed by chorismate mutase / prephenate dehydratase: pheA (AL543_12645); chorismate mutase / prephenate dehydrogenase: tyrA (AL543_12605).
Step 2: Prephenate => Phenylpyruvate. Prephenate <=> Phenylpyruvate + H2O + CO2 (R01373, EC 4.2.1.51). Catalysed by chorismate mutase / prephenate dehydratase: pheA.
Step 3: Phenylpyruvate => L-Phenylalanine. L-Phenylalanine + 2-Oxoglutarate <=> Phenylpyruvate + L-Glutamate (R00694, EC 2.6.1.1, 2.6.1.57, 2.6.1.9). Catalysed by aspartate aminotransferase: AL543_04725; histidinol-phosphate aminotransferase: AL543_14975; aromatic-amino-acid transaminase: AL543_15815.

[Tyrosine biosynthesis, chorismate => HPP => tyrosine (module M00025, complete in this genome)]
Step 1: Chorismate => Prephenate. Reaction R01715 (pheA, tyrA), as in step 1 of module M00024.
Step 2: Prephenate => 3-(4-Hydroxyphenyl)pyruvate. Prephenate + NAD+ <=> 3-(4-Hydroxyphenyl)pyruvate + CO2 + NADH + H+ (R01728, EC 1.3.1.12). Catalysed by chorismate mutase / prephenate dehydrogenase: tyrA.
Step 3: 3-(4-Hydroxyphenyl)pyruvate => L-Tyrosine. L-Tyrosine + 2-Oxoglutarate <=> 3-(4-Hydroxyphenyl)pyruvate + L-Glutamate (R00734, EC 2.6.1.1, 2.6.1.57, 2.6.1.9). Catalysed by aspartate aminotransferase: AL543_04725; histidinol-phosphate aminotransferase: AL543_14975; aromatic-amino-acid transaminase: AL543_15815.

[Citrate cycle, first carbon oxidation, oxaloacetate => 2-oxoglutarate (module M00010, complete in this genome)]
Step 1: Oxaloacetate + Acetyl-CoA => Citrate. Citrate + CoA <=> Acetyl-CoA + H2O + Oxaloacetate (R00351, EC 2.3.3.1, 2.3.3.5). Catalysed by citrate synthase: gltA (AL543_19770); 2-methylcitrate synthase: AL543_16040.
Step 2: Citrate => Isocitrate. Citrate <=> cis-Aconitate + H2O (R01325, EC 4.2.1.3). Catalysed by aconitate hydratase 2 / 2-methylisocitrate dehydratase: acnB (AL543_12130). Then: Isocitrate <=> cis-Aconitate + H2O (R01900, EC 4.2.1.3). Catalysed by aconitate hydratase 2 / 2-methylisocitrate dehydratase: acnB. Alternatively: Citrate <=> Isocitrate (R01324, EC 4.2.1.3). Catalysed by aconitate hydratase 2 / 2-methylisocitrate dehydratase: acnB.
Step 3: Isocitrate => 2-Oxoglutarate. Isocitrate + NADP+ <=> Oxalosuccinate + NADPH + H+ (R01899, EC 1.1.1.42). Catalysed by isocitrate dehydrogenase: AL543_15010. Then: Oxalosuccinate <=> 2-Oxoglutarate + CO2 (R00268, EC 1.1.1.42). Catalysed by isocitrate dehydrogenase: AL543_15010. Alternatively: Isocitrate + NADP+ <=> 2-Oxoglutarate + CO2 + NADPH + H+ (R00267, EC 1.1.1.42). Catalysed by isocitrate dehydrogenase: AL543_15010.

[Proline biosynthesis, glutamate => proline (module M00015, complete in this genome)]
Step 1: L-Glutamate => L-Glutamyl 5-phosphate. ATP + L-Glutamate <=> ADP + L-Glutamyl 5-phosphate (R00239, EC 2.7.2.11). Catalysed by glutamate 5-kinase: AL543_06205.
Step 2: L-Glutamyl 5-phosphate => L-Glutamate 5-semialdehyde. L-Glutamate 5-semialdehyde + Orthophosphate + NADP+ <=> L-Glutamyl 5-phosphate + NADPH + H+ (R03313, EC 1.2.1.41). Catalysed by glutamate-5-semialdehyde dehydrogenase: AL543_06200.
Step 3: L-Glutamate 5-semialdehyde => (S)-1-Pyrroline-5-carboxylate. L-Glutamate 5-semialdehyde <=> (S)-1-Pyrroline-5-carboxylate + H2O (R03314). Non-enzymatic.
Step 4: (S)-1-Pyrroline-5-carboxylate => L-Proline. L-Proline + NADP+ <=> (S)-1-Pyrroline-5-carboxylate + NADPH + H+ (R01251, EC 1.5.1.2). Catalysed by pyrroline-5-carboxylate reductase: AL543_11540.

[Arginine biosynthesis, ornithine => arginine (module M00844, complete in this genome)]
Step 1: Carbamoyl phosphate + L-Ornithine => L-Citrulline. Carbamoyl phosphate + L-Ornithine <=> Orthophosphate + L-Citrulline (R01398, EC 2.1.3.3). Catalysed by ornithine carbamoyltransferase: argF (AL543_07420).
Step 2: L-Citrulline + L-Aspartate => N-(L-Arginino)succinate. ATP + L-Citrulline + L-Aspartate <=> AMP + Diphosphate + N-(L-Arginino)succinate (R01954, EC 6.3.4.5). Catalysed by argininosuccinate synthase: AL543_08065.
Step 3: N-(L-Arginino)succinate => L-Arginine + Fumarate. N-(L-Arginino)succinate <=> Fumarate + L-Arginine (R01086, EC 4.3.2.1). Catalysed by argininosuccinate lyase: AL543_08060.

[Isoleucine biosynthesis, pyruvate => 2-oxobutanoate (module M00535, partly present)]
Step 1: Pyruvate => (R)-2-Methylmalate. Reaction R07399. No gene is listed for this step.
Step 2: (R)-2-Methylmalate => 2-Methylmaleate. (R)-2-Methylmalate <=> 2-Methylmaleate + H2O (R03896, EC 4.2.1.35). Catalysed by 3-isopropylmalate/(R)-2-methylmalate dehydratase large subunit: leuC (AL543_07270); 3-isopropylmalate/(R)-2-methylmalate dehydratase small subunit: leuD (AL543_07275).
Step 3: 2-Methylmaleate => D-erythro-3-Methylmalate. 2-Methylmaleate + H2O <=> D-erythro-3-Methylmalate (R03898, EC 4.2.1.35). Catalysed by 3-isopropylmalate/(R)-2-methylmalate dehydratase large subunit: leuC; 3-isopropylmalate/(R)-2-methylmalate dehydratase small subunit: leuD.
Step 4: D-erythro-3-Methylmalate => 2-Oxobutanoate. 2-Oxobutanoate + CO2 + NADH + H+ <=> D-erythro-3-Methylmalate + NAD+ (R00994, EC 1.1.1.85). Catalysed by 3-isopropylmalate dehydrogenase: leuB (AL543_07265).

[Cysteine biosynthesis, methionine => cysteine (module M00609, partly present)]
Step 1: L-Methionine => S-Adenosyl-L-methionine. Orthophosphate + Diphosphate + S-Adenosyl-L-methionine <=> ATP + L-Methionine + H2O (R00177, EC 2.5.1.6). Catalysed by S-adenosylmethionine synthetase: metK (AL543_11600).
Step 2: S-Adenosyl-L-methionine => S-Adenosyl-L-homocysteine. Reaction R10404. No gene is listed for this step.
Step 3: S-Adenosyl-L-homocysteine => S-Ribosyl-L-homocysteine. S-Adenosyl-L-homocysteine + H2O <=> S-Ribosyl-L-homocysteine + Adenine (R00194, EC 3.2.2.9). Catalysed by adenosylhomocysteine nucleosidase: AL543_06700.
Step 4: S-Ribosyl-L-homocysteine => L-Homocysteine. S-Ribosyl-L-homocysteine <=> (S)-4,5-Dihydroxypentane-2,3-dione + L-Homocysteine (R01291, EC 4.4.1.21). Catalysed by S-ribosylhomocysteine lyase: AL543_11925.
Step 5: L-Homocysteine => L-Cystathionine. Reaction R10305. No gene is listed for this step.
Step 6: L-Cystathionine => L-Cysteine. Reaction R01001. No gene is listed for this step.

[Formaldehyde assimilation, ribulose monophosphate pathway (module M00345, partly present)]
Step 1: D-Ribulose 5-phosphate + Formaldehyde <=> D-arabino-Hex-3-ulose 6-phosphate. Reaction R05338. No gene is listed for this step.
Step 2: D-arabino-Hex-3-ulose 6-phosphate <=> D-Fructose 6-phosphate. Reaction R05339. No gene is listed for this step.
Step 3: D-Fructose 6-phosphate <=> D-Fructose 1,6-bisphosphate. ATP + D-Fructose 6-phosphate <=> ADP + D-Fructose 1,6-bisphosphate (R00756, EC 2.7.1.11). Catalysed by 6-phosphofructokinase 1: pfkA (AL543_08280).
Step 4: D-Fructose 1,6-bisphosphate <=> D-Glyceraldehyde 3-phosphate. D-Fructose 1,6-bisphosphate <=> Glycerone phosphate + D-Glyceraldehyde 3-phosphate (R01068, EC 4.1.2.13). Catalysed by fructose-bisphosphate aldolase, class II: AL543_11635.

[Further reactions]
- N-Acetyl-L-citrulline => L-Citrulline. N-Acetyl-L-citrulline + H2O <=> Acetate + L-Citrulline (R09107, EC 3.5.1.16). Catalysed by acetylornithine deacetylase: AL543_08080.
- L-Threonine => 2-Oxobutanoate. L-Threonine <=> 2-Oxobutanoate + Ammonia (R00996, EC 4.3.1.19). Catalysed by threonine dehydratase: ilvA (AL543_09655).
- O-Phospho-L-homoserine => L-Threonine. O-Phospho-L-homoserine + H2O <=> L-Threonine + Orthophosphate (R01466, EC 4.2.3.1). Catalysed by threonine synthase: AL543_06625.
- Prephenate => L-Arogenate. Oxaloacetate + L-Arogenate <=> L-Aspartate + Prephenate (R01731, EC 2.6.1.57). Catalysed by aromatic-amino-acid transaminase: AL543_15815.
- L-Arogenate => L-Phenylalanine. L-Arogenate <=> L-Phenylalanine + H2O + CO2 (R00691, EC 4.2.1.51). Catalysed by chorismate mutase / prephenate dehydratase: pheA.
- L-Serine => O-Acetyl-L-serine. L-Serine + Acetyl-CoA <=> O-Acetyl-L-serine + CoA (R00586, EC 2.3.1.30). Catalysed by serine O-acetyltransferase: AL543_08095, AL543_13765.
- D-Ribose 5-phosphate => 5-Phospho-alpha-D-ribose 1-diphosphate. ATP + D-Ribose 5-phosphate <=> AMP + 5-Phospho-alpha-D-ribose 1-diphosphate (R01049, EC 2.7.6.1). Catalysed by ribose-phosphate pyrophosphokinase: AL543_20175.
- L-Aspartate 4-semialdehyde => L-2,4-Diaminobutanoate. L-Glutamate + L-Aspartate 4-semialdehyde <=> 2-Oxoglutarate + L-2,4-Diaminobutanoate (R06977, EC 2.6.1.76). Catalysed by diaminobutyrate-2-oxoglutarate transaminase: ectB (AL543_05850), AL543_17385.
- 3-Methyl-2-oxobutanoic acid => alpha-Isopropylmalate. alpha-Isopropylmalate + CoA <=> Acetyl-CoA + 3-Methyl-2-oxobutanoic acid + H2O (R01213, EC 2.3.3.13). Catalysed by 2-isopropylmalate synthase: AL543_07260.
- alpha-Isopropylmalate => (2R,3S)-3-Isopropylmalate. (2R,3S)-3-Isopropylmalate <=> alpha-Isopropylmalate (R10170, EC 4.2.1.33). Catalysed by 3-isopropylmalate/(R)-2-methylmalate dehydratase large subunit: leuC; 3-isopropylmalate/(R)-2-methylmalate dehydratase small subunit: leuD.
- (2R,3S)-3-Isopropylmalate => 4-Methyl-2-oxopentanoate. (2R,3S)-3-Isopropylmalate + NAD+ <=> 4-Methyl-2-oxopentanoate + CO2 + NADH + H+ (R10052, EC 1.1.1.85). Catalysed by 3-isopropylmalate dehydrogenase: leuB.
- L-Aspartate <=> Oxaloacetate. L-Aspartate + 2-Oxoglutarate <=> Oxaloacetate + L-Glutamate (R00355, EC 2.6.1.1). Catalysed by aspartate aminotransferase: AL543_04725.
- L-Aspartate => L-Asparagine. ATP + L-Aspartate + L-Glutamine + H2O <=> AMP + Diphosphate + L-Asparagine + L-Glutamate (R00578, EC 6.3.5.4). Catalysed by asparagine synthase (glutamine-hydrolysing): asnB (AL543_14085).
- L-Glutamate => L-Glutamine. ATP + L-Glutamate + Ammonia <=> ADP + Orthophosphate + L-Glutamine (R00253, EC 6.3.1.2). Catalysed by glutamine synthetase: glnA (AL543_08570).
- L-Glutamine => L-Glutamate. 2 L-Glutamate + NADP+ <=> L-Glutamine + 2-Oxoglutarate + NADPH + H+ (R00114, EC 1.4.1.13). Catalysed by glutamate synthase (NADPH) large chain: AL543_06675, AL543_06685; glutamate synthase (NADPH) small chain: gltD (AL543_06680), AL543_06690.
- L-Threonine <=> Glycine. L-Threonine <=> Glycine + Acetaldehyde (R00751, EC 4.1.2.48). Catalysed by threonine aldolase: AL543_03205.
- Glycine <=> L-Serine. 5,10-Methylenetetrahydrofolate + Glycine + H2O <=> Tetrahydrofolate + L-Serine (R00945, EC 2.1.2.1). Catalysed by glycine hydroxymethyltransferase: glyA (AL543_05665), glyA (AL543_13850).
- L-Serine => Pyruvate. L-Serine <=> Pyruvate + Ammonia (R00220, EC 4.3.1.17, 4.3.1.19). Catalysed by L-serine dehydratase: AL543_03795, AL543_15850; threonine dehydratase: ilvA.
- 2-Oxoglutarate <=> L-Glutamate. L-Alanine + 2-Oxoglutarate <=> Pyruvate + L-Glutamate (R00258, EC 2.6.1.2). Catalysed by alanine-synthesizing transaminase: AL543_19155.
- (S)-1-Pyrroline-5-carboxylate => L-Proline. L-Proline + NAD+ <=> (S)-1-Pyrroline-5-carboxylate + NADH + H+ (R01248, EC 1.5.1.2). Catalysed by pyrroline-5-carboxylate reductase: AL543_11540.
- L-Phenylalanine => L-Tyrosine. Tetrahydrobiopterin + L-Phenylalanine + Oxygen <=> Dihydrobiopterin + L-Tyrosine + H2O (R01795, EC 1.14.16.1). Catalysed by phenylalanine-4-hydroxylase: AL543_05885.
- O-Acetyl-L-serine => S-Sulfo-L-cysteine. O-Acetyl-L-serine + Thiosulfate <=> S-Sulfo-L-cysteine + Acetate (R03132, EC 2.5.1.144). Catalysed by S-sulfo-L-cysteine synthase (O-acetyl-L-serine-dependent): AL543_11795.
- L-Histidinol => L-Histidine. L-Histidinol + 2 NAD+ + H2O <=> L-Histidine + 2 NADH + 2 H+ (R01158, EC 1.1.1.23). Catalysed by histidinol dehydrogenase: hisD.
- L-Leucine <=> 4-Methyl-2-oxopentanoate. L-Leucine + 2-Oxoglutarate <=> 4-Methyl-2-oxopentanoate + L-Glutamate (R01090, EC 2.6.1.42). Catalysed by branched-chain amino acid aminotransferase: AL543_09665.

[Modules complete in this genome]
- Valine/isoleucine biosynthesis, pyruvate => valine / 2-oxobutanoate => isoleucine (M00019)
- Serine biosynthesis, glycerate-3P => serine (M00020)
- Cysteine biosynthesis, serine => cysteine (M00021)
- Shikimate pathway, phosphoenolpyruvate + erythrose-4P => chorismate (M00022)
- Tryptophan biosynthesis, chorismate => tryptophan (M00023)
- Phenylalanine biosynthesis, chorismate => phenylpyruvate => phenylalanine (M00024)
- Tyrosine biosynthesis, chorismate => HPP => tyrosine (M00025)
- Histidine biosynthesis, PRPP => histidine (M00026)
- Ornithine biosynthesis, glutamate => ornithine (M00028)
- Ectoine biosynthesis, aspartate => ectoine (M00033)
- Citrate cycle, first carbon oxidation, oxaloacetate => 2-oxoglutarate (M00010)
- Glycolysis, core module involving three-carbon compounds (M00002)
- PRPP biosynthesis, ribose-5P => PRPP (M00005)
- Pentose phosphate pathway, non-oxidative phase, fructose-6P => ribose-5P (M00007)
- Proline biosynthesis, glutamate => proline (M00015)
- Lysine biosynthesis, succinyl-DAP pathway, aspartate => lysine (M00016)
- Methionine biosynthesis, aspartate => homoserine => methionine (M00017)
- Threonine biosynthesis, aspartate => homoserine => threonine (M00018)
- Isoleucine biosynthesis, threonine => 2-oxobutanoate => isoleucine (M00570)
- Leucine biosynthesis, 2-oxoisovalerate => 2-oxoisocaproate (M00432)
- Arginine biosynthesis, ornithine => arginine (M00844)
